Cardiolipin Biosynthesis CL(20:2(11Z,14Z)/20:3(11Z,14Z,17Z)/16:0/20:3(11Z,14Z,17Z)) (SMP0332828)

Organism: Mus musculus
Category: Metabolite Pathway / Metabolic

Description:
Cardiolipin (CL) is an important component of the inner mitochondrial membrane where it constitutes about 20% of the total lipid composition. It is essential for the optimal function of numerous enzymes that are involved in mitochondrial energy metabolism (Wikipedia). Cardiolipin biosynthesis occurs mainly in the mitochondria, but there also exists an alternative synthesis route for CDP-diacylglycerol that takes place in the endoplasmic reticulum. This second route may supplement this pathway. All membrane-localized enzymes are coloured dark green in the image. First, dihydroxyacetone phosphate (or glycerone phosphate) from glycolysis is used by the cytosolic enzyme glycerol-3-phosphate dehydrogenase [NAD(+)] to synthesize sn-glycerol 3-phosphate. Second, the mitochondrial outer membrane enzyme glycerol-3-phosphate acyltransferase esterifies an acyl-group to the sn-1 position of sn-glycerol 3-phosphate to form 1-acyl-sn-glycerol 3-phosphate (lysophosphatidic acid or LPA). Third, the enzyme 1-acyl-sn-glycerol-3-phosphate acyltransferase converts LPA into phosphatidic acid (PA or 1,2-diacyl-sn-glycerol 3-phosphate) by esterifying an acyl-group to the sn-2 position of the glycerol backbone. PA is then transferred to the inner mitochondrial membrane to continue cardiolipin synthesis. Fourth, magnesium-dependent phosphatidate cytidylyltransferase catalyzes the conversion of PA into CDP-diacylglycerol. Fifth, CDP-diacylglycerol--glycerol-3-phosphate 3-phosphatidyltransferase synthesizes phosphatidylglycerophosphate (PGP). Sixth, phosphatidylglycerophosphatase and protein-tyrosine phosphatase dephosphorylates PGP to form phosphatidylglycerol (PG). Last, cardiolipin synthase catalyzes the synthesis of cardiolipin by transferring a phosphatidyl group from a second CDP-diacylglycerol to PG. It requires a divalent metal cation cofactor.

References:
PMID 3027100, PMID 3755721, PMID 3015943, PMID 1721057, PMID 16682971, PMID 16141072